One subsystem of Lactobacillus curvatus strain FLEC03 (Tjmoutinho/Lactobacillus), a genome-scale metabolic model of Latilactobacillus curvatus: 3 reactions and 4 genes.
The model file names no subsystems; reactions are grouped by the subsystem or pathway that their identifiers have in BiGG, VMH, KEGG or MetaCyc, so a group may be only a fragment of its pathway.

- NAD + 4-Hydroxy-5-phenyltetrahydro-1,3-oxazin-2-one <=> NADH + H+ + 5-Phenyl-1,3-oxazinane-2,4-dione in the cytosol. 4-hydroxy-5-phenyltetrahydro-1,3-oxazin-2-one:NAD+ oxidoreductase (EC 1.1.1.1), encoded by 28038__SBML_DOT*SBML_DOT__peg_._1848 or 28038__SBML_DOT*SBML_DOT__peg_._352 or 28038__SBML_DOT*SBML_DOT__peg_._545 or 28038__SBML_DOT*SBML_DOT__peg_._865.
- NADH + H+ + Aldophosphamide <=> NAD + Alcophosphamide in the cytosol. alcophosphamide:NAD+ oxidoreductase (EC 1.1.1.1), encoded by 28038__SBML_DOT*SBML_DOT__peg_._1848 or 28038__SBML_DOT*SBML_DOT__peg_._352 or 28038__SBML_DOT*SBML_DOT__peg_._545 or 28038__SBML_DOT*SBML_DOT__peg_._865.
- NAD + 2-Phenyl-1,3-propanediol monocarbamate <=> NADH + H+ + 3-Carbamoyl-2-phenylpropionaldehyde in the cytosol. 2-phenyl-1,3-propanediol monocarbamate:NAD+ oxidoreductase (EC 1.1.1.1), encoded by 28038__SBML_DOT*SBML_DOT__peg_._1848 or 28038__SBML_DOT*SBML_DOT__peg_._352 or 28038__SBML_DOT*SBML_DOT__peg_._545 or 28038__SBML_DOT*SBML_DOT__peg_._865.

Subsystem: Drug metabolism - cytochrome P450